One subsystem of MIT1002-GEM (C-CoMP-STC/GEM-mit1002), a genome-scale metabolic model of an organism or community that the file does not name: 8 reactions and 9 genes.
The model file names no subsystems; reactions are grouped by the subsystem or pathway that their identifiers have in BiGG, VMH, KEGG or MetaCyc, so a group may be only a fragment of its pathway.

1. copper transport out via proton antiport
   H+ [extracellular space] + COPPER (I) ION [cytosol] <-> H+ [cytosol] + COPPER (I) ION [extracellular space]
   Genes: (G_WP_049586048.1 or G_WP_012516834.1) and (G_WP_049587498.1 or G_WP_049586047.1)

2. Potassium uptake, EC 1.A.1.-.-
   K+ [cytosol] -> K+ [extracellular space]
   Genes: G_WP_014949914.1 and G_WP_049586645.1 and G_WP_049588766.1 and G_WP_049588948.1 and G_WP_049588845.1
   MetaNetX MNXR100950

3. ethanol transport via diffusion (extracellular to periplasm)
   Ethanol [cytosol] <-> Ethanol [extracellular space]
   MetaNetX MNXR97980

4. acetaldehyde transport via diffusion (extracellular to periplasm)
   Acetaldehyde [cytosol] <-> Acetaldehyde [extracellular space]
   MetaNetX MNXR95212

5. hydrogen transport via diffusion (extracellular to periplasm)
   H2 [cytosol] <-> H2 [extracellular space]
   MetaNetX MNXR100495

6. h2s transport (periplasm)
   H2S [cytosol] <-> H2S [extracellular space]
   MetaNetX MNXR100494

7. sulfite transport via diffusion (extracellular to periplasm)
   Sulfite [cytosol] -> Sulfite [extracellular space]
   MetaNetX MNXR104460

8. thiosulfate transport via diffusion (extracellular to periplasm)
   H2S2O3 [cytosol] <-> H2S2O3 [extracellular space]
   MetaNetX MNXR104966

Genes: G_WP_049586048.1, G_WP_012516834.1, G_WP_049587498.1, G_WP_049586047.1, G_WP_014949914.1, G_WP_049586645.1, G_WP_049588766.1, G_WP_049588948.1, G_WP_049588845.1

Subsystem: Transport, Outer Membrane Porin